P2_A11 (Mvgnu/glyclact): Aromatic Compound degradation
Organism: an organism or community that the file does not name
8 reactions and 4 genes.
The model file names no subsystems; reactions are grouped by the subsystem or pathway that their identifiers have in BiGG, VMH, KEGG or MetaCyc, so a group may be only a fragment of its pathway.

reaction | equation | compartment | EC | gene rule | PMID
Benzyl alcohol dehydrogenase | Benzyl alcohol + NAD+ ⇌ Benzaldehyde + H+ + NADH | cytosol | 1.1.1.1, 1.1.1.21, 1.1.1.90 | - | -
Benzylsuccinate synthase | Fumarate + Toluene ⇌ Benzylsuccinate | cytosol | 4.1.99.11 | BBACCPMK_00066 | -
Benzylsuccinate CoA-transferase | Benzylsuccinate + Succinyl-CoA ⇌ Benzylsuccinyl-CoA + Succinate | cytosol | 2.8.3.15 | BBACCPMK_02693 | -
Benzylsuccinyl-CoA dehydrogenase | Benzylsuccinyl-CoA + FAD ⇌ FADH2 + E-Phenylitaconyl-CoA | cytosol | - | - | -
Phenylitaconyl-CoA hydratase | H2O + E-Phenylitaconyl-CoA ⇌ (Hydroxymethylphenyl)succinyl-CoA | cytosol | 4.2.1.- | - | -
2-[hydroxy(phenyl)methyl]-succinyl-CoA dehydrogenase | (Hydroxymethylphenyl)succinyl-CoA + NAD+ ⇌ H+ + NADH + O-Succinylbenzoyl-CoA | cytosol | - | BBACCPMK_02444 | -
P-cresol methylhydroxylase / 4-hydroxybenzyl alcohol dehydrogenase(membrane bound, enzyme) | 4-Hydroxy-benzyl alcohol [periplasm] + Menaquinone 8 [cytosol] → 4-Hydroxybenzaldehyde [periplasm] + Menaquinol 8 [cytosol] | several | - | - | -
4-hydroxybenzaldehyde dehydrogenase | 4-Hydroxybenzaldehyde + H2O + NAD+ ⇌ 4-Hydroxybenzoate + 2 H+ + NADH | cytosol | 1.2.1.28, 1.2.1.64 | BBACCPMK_00967 | -